A KEGG organism pathway
Organism: Curtobacterium sp. MR_MD2014 (Prokaryotes > Bacteria > Actinomycetota > Curtobacterium)
The steps and any description are KEGG's general ones. This genome's genes are matched to them by orthology.

Reaction sequence 1 (genes listed for only part of it)
(1) Palmitoyl-CoA => trans-Hexadec-2-enoyl-CoA. Palmitoyl-CoA + FAD <=> trans-Hexadec-2-enoyl-CoA + FADH2 (R01279, EC 1.3.3.6, 1.3.8.7). Catalysed by acyl-CoA oxidase: NI26_07765; acyl-CoA dehydrogenase: NI26_06870.
(2) trans-Hexadec-2-enoyl-CoA <=> (S)-3-Hydroxyhexadecanoyl-CoA. Reaction R04738. No gene is listed for this step.
(3) (S)-3-Hydroxyhexadecanoyl-CoA <=> 3-Oxopalmitoyl-CoA. Reaction R04737. No gene is listed for this step.
(4) 3-Oxopalmitoyl-CoA <=> Tetradecanoyl-CoA + Acetyl-CoA. Tetradecanoyl-CoA + Acetyl-CoA <=> CoA + 3-Oxopalmitoyl-CoA (R03991, EC 2.3.1.16). Catalysed by acetyl-CoA acyltransferase: NI26_07290.
(5) Tetradecanoyl-CoA => trans-Tetradec-2-enoyl-CoA. Tetradecanoyl-CoA + FAD <=> trans-Tetradec-2-enoyl-CoA + FADH2 (R03990, EC 1.3.3.6, 1.3.8.7). Catalysed by acyl-CoA oxidase: NI26_07765; acyl-CoA dehydrogenase: NI26_06870.
(6) trans-Tetradec-2-enoyl-CoA <=> (S)-3-Hydroxytetradecanoyl-CoA. Reaction R04740. No gene is listed for this step.
(7) (S)-3-Hydroxytetradecanoyl-CoA <=> 3-Oxotetradecanoyl-CoA. Reaction R04739. No gene is listed for this step.
(8) 3-Oxotetradecanoyl-CoA <=> Lauroyl-CoA + Acetyl-CoA. Lauroyl-CoA + Acetyl-CoA <=> CoA + 3-Oxotetradecanoyl-CoA (R03858, EC 2.3.1.16). Catalysed by acetyl-CoA acyltransferase: NI26_07290.
(9) Lauroyl-CoA => 2-trans-Dodecenoyl-CoA. Lauroyl-CoA + FAD <=> 2-trans-Dodecenoyl-CoA + FADH2 (R03857, EC 1.3.3.6, 1.3.8.7). Catalysed by acyl-CoA oxidase: NI26_07765; acyl-CoA dehydrogenase: NI26_06870.
(10) 2-trans-Dodecenoyl-CoA <=> (S)-3-Hydroxydodecanoyl-CoA. Reaction R04170. No gene is listed for this step.
(11) (S)-3-Hydroxydodecanoyl-CoA <=> 3-Oxododecanoyl-CoA. Reaction R04741. No gene is listed for this step.
(12) 3-Oxododecanoyl-CoA <=> Decanoyl-CoA + Acetyl-CoA. Decanoyl-CoA + Acetyl-CoA <=> CoA + 3-Oxododecanoyl-CoA (R04742, EC 2.3.1.16). Catalysed by acetyl-CoA acyltransferase: NI26_07290.
(13) Decanoyl-CoA => trans-Dec-2-enoyl-CoA. Decanoyl-CoA + FAD <=> trans-Dec-2-enoyl-CoA + FADH2 (R04754, EC 1.3.3.6, 1.3.8.7). Catalysed by acyl-CoA oxidase: NI26_07765; acyl-CoA dehydrogenase: NI26_06870.
(14) trans-Dec-2-enoyl-CoA <=> (S)-Hydroxydecanoyl-CoA. Reaction R04744. No gene is listed for this step.
(15) (S)-Hydroxydecanoyl-CoA <=> 3-Oxodecanoyl-CoA. Reaction R04743. No gene is listed for this step.
(16) 3-Oxodecanoyl-CoA <=> Octanoyl-CoA + Acetyl-CoA. Octanoyl-CoA + Acetyl-CoA <=> CoA + 3-Oxodecanoyl-CoA (R03778, EC 2.3.1.16). Catalysed by acetyl-CoA acyltransferase: NI26_07290.
(17) Octanoyl-CoA => trans-Oct-2-enoyl-CoA. Octanoyl-CoA + FAD <=> trans-Oct-2-enoyl-CoA + FADH2 (R03777, EC 1.3.3.6, 1.3.8.7). Catalysed by acyl-CoA oxidase: NI26_07765; acyl-CoA dehydrogenase: NI26_06870.
(18) trans-Oct-2-enoyl-CoA <=> (S)-3-Hydroxyoctanoyl-CoA. Reaction R04746. No gene is listed for this step.
(19) (S)-3-Hydroxyoctanoyl-CoA <=> 3-Oxooctanoyl-CoA. Reaction R04745. No gene is listed for this step.
(20) 3-Oxooctanoyl-CoA <=> Hexanoyl-CoA + Acetyl-CoA. Hexanoyl-CoA + Acetyl-CoA <=> CoA + 3-Oxooctanoyl-CoA (R04747, EC 2.3.1.16). Catalysed by acetyl-CoA acyltransferase: NI26_07290.
(21) Hexanoyl-CoA => trans-Hex-2-enoyl-CoA. Hexanoyl-CoA + FAD <=> trans-Hex-2-enoyl-CoA + FADH2 (R04751, EC 1.3.3.6, 1.3.8.7). Catalysed by acyl-CoA oxidase: NI26_07765; acyl-CoA dehydrogenase: NI26_06870.
(22) trans-Hex-2-enoyl-CoA <=> (S)-Hydroxyhexanoyl-CoA. Reaction R04749. No gene is listed for this step.
(23) (S)-Hydroxyhexanoyl-CoA <=> 3-Oxohexanoyl-CoA. Reaction R04748. No gene is listed for this step.
(24) 3-Oxohexanoyl-CoA <=> Butanoyl-CoA + Acetyl-CoA. Acetyl-CoA + Butanoyl-CoA <=> CoA + 3-Oxohexanoyl-CoA (R01177, EC 2.3.1.16). Catalysed by acetyl-CoA acyltransferase: NI26_07290.
(25) Butanoyl-CoA => Crotonoyl-CoA. Butanoyl-CoA + FAD <=> FADH2 + Crotonoyl-CoA (R01175, EC 1.3.3.6, 1.3.8.7). Catalysed by acyl-CoA oxidase: NI26_07765; acyl-CoA dehydrogenase: NI26_06870.
(26) Crotonoyl-CoA <=> (S)-3-Hydroxybutanoyl-CoA. Reaction R03026. No gene is listed for this step.
(27) (S)-3-Hydroxybutanoyl-CoA <=> Acetoacetyl-CoA. Reaction R01975. No gene is listed for this step.
(28) Acetoacetyl-CoA <=> Acetyl-CoA. 2 Acetyl-CoA <=> CoA + Acetoacetyl-CoA (R00238, EC 2.3.1.16). Catalysed by acetyl-CoA acyltransferase: NI26_07290.

Further reactions
Hexadecanoic acid <=> Palmitoyl-CoA. ATP + Hexadecanoic acid + CoA <=> AMP + Palmitoyl-CoA + Diphosphate (R01280, EC 6.2.1.3). Catalysed by long-chain-fatty-acid---CoA ligase: NI26_04550, NI26_06910.
Glutaryl-CoA => Crotonoyl-CoA. Glutaryl-CoA + FAD <=> FADH2 + Crotonoyl-CoA + CO2 (R02487, EC 1.3.8.6). Catalysed by glutaryl-CoA dehydrogenase: NI26_06090.
Primary alcohol <=> Aldehyde. Primary alcohol + NAD+ <=> Aldehyde + NADH + H+ (R00623, EC 1.1.1.1). Catalysed by alcohol dehydrogenase, propanol-preferring: NI26_01375.
Oxidized rubredoxin => Reduced rubredoxin. 2 Reduced rubredoxin + NAD+ + H+ <=> 2 Oxidized rubredoxin + NADH (R02000, EC 1.18.1.3). Catalysed by 3-phenylpropionate/trans-cinnamate dioxygenase ferredoxin reductase component: NI26_01635.

Name of this pathway: Fatty acid degradation - Curtobacterium sp. MR_MD2014
KEGG pathway cum00071
Class: Metabolism > Lipid metabolism

Modules complete in this genome
beta-Oxidation, acyl-CoA synthesis (M00086)
